One subsystem of bin77.mdl (vicru93/Community-scale-metabolic-modelling-in-AD), a genome-scale metabolic model of an organism or community that the file does not name: 68 reactions and 11 genes.
The model file names no subsystems; reactions are grouped by the subsystem or pathway that their identifiers have in BiGG, VMH, KEGG or MetaCyc, so a group may be only a fragment of its pathway.

1. Lysophospholipase L1 (2-acylglycerophosphoethanolamine, n-C16:1) (periplasm), EC 3.1.1.5
   H2O + 1-Acyl-sn-glycero-3-phosphoethanolamine hexadec-9-enoyl ⇌ H+ + Glycerophosphoethanolamine + hexadecenoate  (cytosol)
   Genes: bin77.fa_assembly.RAST.CDS.1247
   MetaNetX MNXR142314

2. Lysophospholipase L2 (2-acylglycerophosphoethanolamine, n-C12:0), EC 3.1.1.5
   H2O + 2-Acyl-sn-glycero-3-phosphoethanolamine dodecanoyl ⇌ H+ + Glycerophosphoethanolamine + ddca  (cytosol)
   Genes: bin77.fa_assembly.RAST.CDS.1247
   MetaNetX MNXR142324

3. Lysophospholipase L1 (2-acylglycerophosphoethanolamine, n-C18:1) (periplasm), EC 3.1.1.5
   H2O + L-2-Lysophosphatidylethanolamine ⇌ H+ + Glycerophosphoethanolamine + octadecenoate  (cytosol)
   Genes: bin77.fa_assembly.RAST.CDS.1247
   MetaNetX MNXR142316

4. Lysophospholipase L2 (2-acylglycerophosphoethanolamine, n-C16:0), EC 3.1.1.5
   H2O + 2-Acyl-sn-glycero-3-phosphoethanolamine (n-C16:0) ⇌ H+ + Palmitate + Glycerophosphoethanolamine  (cytosol)
   Genes: bin77.fa_assembly.RAST.CDS.1247
   MetaNetX MNXR142327

5. Lysophospholipase L1 (2-acylglycerophosphotidate, n-C16:0) (periplasm), EC 3.1.1.5
   H2O + 1-hexadecanoyl-sn-glycerol 3-phosphate ⇌ 2 H+ + Glycerol-3-phosphate + Palmitate  (cytosol)
   Genes: bin77.fa_assembly.RAST.CDS.1247
   MetaNetX MNXR101144

6. Lysophospholipase L2 (2-acylglycerophosphotidate, n-C12:0), EC 3.1.1.5
   H2O + 2-dodecanoyl-sn-glycerol 3-phosphate ⇌ 2 H+ + Glycerol-3-phosphate + ddca  (cytosol)
   Genes: bin77.fa_assembly.RAST.CDS.1247
   MetaNetX MNXR135861

7. Lysophospholipase L1 (2-acylglycerophosphotidate, n-C12:0) (periplasm), EC 3.1.1.5
   H2O + 1-dodecanoyl-sn-glycerol 3-phosphate ⇌ H+ + Glycerol-3-phosphate + ddca  (cytosol)
   Genes: bin77.fa_assembly.RAST.CDS.1247
   MetaNetX MNXR135842

8. Lysophospholipase L2 (2-acylglycerophosphotidate, n-C18:1), EC 3.1.1.5
   H2O + 2-octadec-11-enoyl-sn-glycerol 3-phosphate ⇌ 2 H+ + Glycerol-3-phosphate + octadecenoate  (cytosol)
   Genes: bin77.fa_assembly.RAST.CDS.1247
   MetaNetX MNXR135865

9. Lysophospholipase L1 (2-acylglycerophosphotidate, n-C18:1) (periplasm), EC 3.1.1.5
   H2O + 1-octadec-11-enoyl-sn-glycerol 3-phosphate ⇌ 2 H+ + Glycerol-3-phosphate + octadecenoate  (cytosol)
   Genes: bin77.fa_assembly.RAST.CDS.1247
   MetaNetX MNXR135846

10. sn-Glycerol-3-phosphate:NADP+ 2-oxidoreductase, EC 1.1.1.94
   NADP + Glycerol-3-phosphate ⇌ NADPH + H+ + Glycerone-phosphate  (cytosol)
   Genes: bin77.fa_assembly.RAST.CDS.769 and bin77.fa_assembly.RAST.CDS.769_mRNA
   Rhea 11094, 11099; KEGG R00844; MetaNetX MNXR99877

11. sn-Glycerol-3-phosphate:NAD+ 2-oxidoreductase, EC 1.1.1.94, 1.1.1.8
   NAD + Glycerol-3-phosphate ⇌ NADH + H+ + Glycerone-phosphate  (cytosol)
   Genes: bin77.fa_assembly.RAST.CDS.769 and bin77.fa_assembly.RAST.CDS.769_mRNA
   Rhea 11095; KEGG R00842; MetaNetX MNXR99876

12. Phosphatidylglycerol synthase (n-C16:0), EC 2.7.8.5
   Glycerol-3-phosphate + CDP-1,2-dihexadecanoylglycerol ⇌ CMP + Phosphatidylglycerophosphate dihexadecanoyl  (cytosol)
   Genes: bin77.fa_assembly.RAST.CDS.881_mRNA and bin77.fa_assembly.RAST.CDS.881
   MetaNetX MNXR102592

13. Phosphatidylglycerol synthase (n-C18:1), EC 2.7.8.5
   Glycerol-3-phosphate + CDP-1,2-dioctadec-11-enoylglycerol ⇌ CMP + Phosphatidylglycerophosphate dioctadec-11-enoyl  (cytosol)
   Genes: bin77.fa_assembly.RAST.CDS.881_mRNA and bin77.fa_assembly.RAST.CDS.881
   MetaNetX MNXR135940

14. Lysophospholipase L2 (2-acylglycerophosphotidate, n-C18:0), EC 3.1.1.5
   H2O + 2-octadecanoyl-sn-glycerol 3-phosphate ⇌ 2 H+ + Glycerol-3-phosphate + ocdca  (cytosol)
   Genes: bin77.fa_assembly.RAST.CDS.1247
   MetaNetX MNXR101167

15. Lysophospholipase L1 (2-acylglycerophosphotidate, n-C18:0) (periplasm), EC 3.1.1.5
   H2O + 1-octadecanoyl-sn-glycerol 3-phosphate ⇌ H+ + Glycerol-3-phosphate + ocdca  (cytosol)
   Genes: bin77.fa_assembly.RAST.CDS.1247
   MetaNetX MNXR101146

16. Lysophospholipase L2 (2-acylglycerophosphotidate, n-C16:1), EC 3.1.1.5
   H2O + 2-hexadec-9-enoyl-sn-glycerol 3-phosphate ⇌ 2 H+ + Glycerol-3-phosphate + hexadecenoate  (cytosol)
   Genes: bin77.fa_assembly.RAST.CDS.1247
   MetaNetX MNXR135864

17. Phosphatidylglycerol synthase (n-C18:0), EC 2.7.8.5
   Glycerol-3-phosphate + CDP-1,2-dioctadecanoylglycerol ⇌ CMP + Phosphatidylglycerophosphate dioctadecanoyl  (cytosol)
   Genes: bin77.fa_assembly.RAST.CDS.881_mRNA and bin77.fa_assembly.RAST.CDS.881
   MetaNetX MNXR102595

18. phosphatidylglycerol phosphate phosphatase (n-C18:0), EC 3.1.3.27
   H2O + Phosphatidylglycerophosphate dioctadecanoyl → Phosphate + H+ + Phosphatidylglycerol dioctadecanoyl  (cytosol)
   MetaNetX MNXR102566

19. Lysophospholipase L2 (2-acylglycerophosphotidate, n-C16:0), EC 3.1.1.5
   H2O + 2-hexadecanoyl-sn-glycerol 3-phosphate ⇌ 2 H+ + Glycerol-3-phosphate + Palmitate  (cytosol)
   Genes: bin77.fa_assembly.RAST.CDS.1247
   MetaNetX MNXR101165

20. Phosphatidylglycerol synthase (n-C14:1), EC 2.7.8.5
   Glycerol-3-phosphate + CDP-1,2-ditetradec-7-enoylglycerol ⇌ CMP + Phosphatidylglycerophosphate ditetradec-7-enoyl  (cytosol)
   Genes: bin77.fa_assembly.RAST.CDS.881_mRNA and bin77.fa_assembly.RAST.CDS.881
   MetaNetX MNXR135939

21. Lysophospholipase L2 (2-acylglycerophosphotidate, n-C14:0), EC 3.1.1.5
   H2O + 2-tetradecanoyl-sn-glycerol 3-phosphate ⇌ 2 H+ + Glycerol-3-phosphate + Myristic acid  (cytosol)
   Genes: bin77.fa_assembly.RAST.CDS.1247
   MetaNetX MNXR135862

22. Glycerophosphodiester phosphodiesterase (Glycerophosphoserine), EC 3.1.4.46
   H2O + Glycerophosphoserine ⇌ L-Serine + H+ + Glycerol-3-phosphate  (cytosol)
   Genes: bin77.fa_assembly.RAST.CDS.1569_mRNA and bin77.fa_assembly.RAST.CDS.1569
   Rhea 29876; MetaNetX MNXR100412

23. Phosphatidylserine syntase (n-C18:0), EC 2.7.8.8
   L-Serine + CDP-1,2-dioctadecanoylglycerol → CMP + 2 H+ + phosphatidylserine dioctadecanoyl  (cytosol)
   MetaNetX MNXR103271

24. Phosphatidylserine decarboxylase (n-C18:0), EC 4.1.1.65
   phosphatidylserine dioctadecanoyl + 2 H+ → CO2 + phosphatidylethanolamine dioctadecanoyl  (cytosol)
   MetaNetX MNXR103234

25. Phosphatidylglycerol synthase (n-C14:0), EC 2.7.8.5
   Glycerol-3-phosphate + CDP-1,2-ditetradecanoylglycerol ⇌ CMP + Phosphatidylglycerophosphate ditetradecanoyl  (cytosol)
   Genes: bin77.fa_assembly.RAST.CDS.881_mRNA and bin77.fa_assembly.RAST.CDS.881
   MetaNetX MNXR135938

26. Lysophospholipase L1 (2-acylglycerophosphotidate, n-C16:1) (periplasm), EC 3.1.1.5
   H2O + 1-hexadec-9-enoyl-sn-glycerol 3-phosphate ⇌ 2 H+ + Glycerol-3-phosphate + hexadecenoate  (cytosol)
   Genes: bin77.fa_assembly.RAST.CDS.1247
   MetaNetX MNXR135845

27. Lysophospholipase L1 (2-acylglycerophosphotidate, n-C14:0) (periplasm), EC 3.1.1.5
   H2O + 1-tetradecanoyl-sn-glycerol 3-phosphate ⇌ H+ + Glycerol-3-phosphate + Myristic acid  (cytosol)
   Genes: bin77.fa_assembly.RAST.CDS.1247
   MetaNetX MNXR135843

28. Phosphatidylglycerol synthase (n-C12:0), EC 2.7.8.5
   Glycerol-3-phosphate + CDP-1,2-didodecanoylglycerol ⇌ CMP + Phosphatidylglycerophosphate didodecanoyl  (cytosol)
   Genes: bin77.fa_assembly.RAST.CDS.881_mRNA and bin77.fa_assembly.RAST.CDS.881
   MetaNetX MNXR135937

29. Phosphatidylglycerol synthase (n-C16:1), EC 2.7.8.5
   Glycerol-3-phosphate + CDP-1,2-dihexadec-9-enoylglycerol ⇌ CMP + Phosphatidylglycerophosphate dihexadec-9-enoyl  (cytosol)
   Genes: bin77.fa_assembly.RAST.CDS.881_mRNA and bin77.fa_assembly.RAST.CDS.881
   MetaNetX MNXR102594

30. Lysophospholipase L2 (2-acylglycerophosphoethanolamine, n-C14:0), EC 3.1.1.5
   H2O + 2-Acyl-sn-glycero-3-phosphoethanolamine tetradecanoyl ⇌ H+ + Glycerophosphoethanolamine + Myristic acid  (cytosol)
   Genes: bin77.fa_assembly.RAST.CDS.1247
   MetaNetX MNXR142325

31. Lysophospholipase L2 (2-acylglycerophosphoethanolamine, n-C18:1), EC 3.1.1.5
   H2O + 2-Acyl-sn-glycero-3-phosphoethanolamine octadec-11-enoyl ⇌ H+ + Glycerophosphoethanolamine + octadecenoate  (cytosol)
   Genes: bin77.fa_assembly.RAST.CDS.1247
   MetaNetX MNXR142330

32. Lysophospholipase L2 (2-acylglycerophosphoethanolamine, n-C18:0), EC 3.1.1.5
   H2O + 2-Acyl-sn-glycero-3-phosphoethanolamine (n-C18:0) ⇌ H+ + Glycerophosphoethanolamine + ocdca  (cytosol)
   Genes: bin77.fa_assembly.RAST.CDS.1247
   MetaNetX MNXR142329

33. Lysophospholipase L1 (2-acylglycerophosphoethanolamine, n-C14:0) (periplasm), EC 3.1.1.5
   H2O + 1-Acyl-sn-glycero-3-phosphoethanolamine tetradecanoyl ⇌ H+ + Glycerophosphoethanolamine + Myristic acid  (cytosol)
   Genes: bin77.fa_assembly.RAST.CDS.1247
   MetaNetX MNXR142311

34. Lysophospholipase L1 (2-acylglycerophosphoethanolamine, n-C12:0) (periplasm), EC 3.1.1.5
   H2O + 1-Acyl-sn-glycero-3-phosphoethanolamine dodecanoyl ⇌ H+ + Glycerophosphoethanolamine + ddca  (cytosol)
   Genes: bin77.fa_assembly.RAST.CDS.1247
   MetaNetX MNXR142310

35. sn-Glycero-3-phosphoethanolamine glycerophosphohydrolase, EC 3.1.4.46, 3.1.4.2
   H2O + Glycerophosphoethanolamine → H+ + Glycerol-3-phosphate + Aminoethanol  (cytosol)
   Genes: bin77.fa_assembly.RAST.CDS.1569_mRNA and bin77.fa_assembly.RAST.CDS.1569
   Rhea 29322; KEGG R01470; MetaNetX MNXR141883, MNXR100411

36. Lysophospholipase L1 (2-acylglycerophosphoethanolamine, n-C16:0) (periplasm), EC 3.1.1.5
   H2O + 1-Acyl-sn-glycero-3-phosphoethanolamine hexadecanoyl ⇌ H+ + Palmitate + Glycerophosphoethanolamine  (cytosol)
   Genes: bin77.fa_assembly.RAST.CDS.1247
   MetaNetX MNXR142313

37. Lysophospholipase L1 (2-acylglycerophosphoglycerol, n-C16:0) (periplasm), EC 3.1.1.5
   H2O + 1-Acyl-sn-glycero-3-phosphoglycerol hexadecanoyl ⇌ H+ + Palmitate + Glycerophosphoglycerol  (cytosol)
   Genes: bin77.fa_assembly.RAST.CDS.1247
   MetaNetX MNXR135857

38. Lysophospholipase L2 (2-acylglycerophosphoglycerol, n-C16:0), EC 3.1.1.5
   H2O + 2-Acyl-sn-glycero-3-phosphoglycerol hexadecanoyl ⇌ H+ + Palmitate + Glycerophosphoglycerol  (cytosol)
   Genes: bin77.fa_assembly.RAST.CDS.1247
   MetaNetX MNXR135888

39. Glycerophosphodiester phosphodiesterase (Glycerophosphoglycerol), EC 3.1.4.46
   H2O + Glycerophosphoglycerol → H+ + Glycerol-3-phosphate + Glycerol  (cytosol)
   Genes: bin77.fa_assembly.RAST.CDS.1569_mRNA and bin77.fa_assembly.RAST.CDS.1569
   Rhea 29908; MetaNetX MNXR100413

40. Lysophospholipase L1 (2-acylglycerophosphoglycerol, n-C16:1) (periplasm), EC 3.1.1.5
   H2O + 1-Acyl-sn-glycero-3-phosphoglycerol hexadec-9-enoyl ⇌ H+ + Glycerophosphoglycerol + hexadecenoate  (cytosol)
   Genes: bin77.fa_assembly.RAST.CDS.1247
   MetaNetX MNXR135858

41. Lysophospholipase L2 (2-acylglycerophosphoglycerol, n-C12:0), EC 3.1.1.5
   H2O + 2-Acyl-sn-glycero-3-phosphoglycerol dodecanoyl ⇌ H+ + ddca + Glycerophosphoglycerol  (cytosol)
   Genes: bin77.fa_assembly.RAST.CDS.1247
   MetaNetX MNXR135885

42. Lysophospholipase L1 (2-acylglycerophosphoglycerol, n-C12:0) (periplasm), EC 3.1.1.5
   H2O + 1-Acyl-sn-glycero-3-phosphoglycerol dodecanoyl ⇌ H+ + ddca + Glycerophosphoglycerol  (cytosol)
   Genes: bin77.fa_assembly.RAST.CDS.1247
   MetaNetX MNXR135854

43. Lysophospholipase L1 (2-acylglycerophosphoglycerol, n-C18:0) (periplasm), EC 3.1.1.5
   H2O + 1-Acyl-sn-glycero-3-phosphoglycerol octadecanoyl ⇌ H+ + ocdca + Glycerophosphoglycerol  (cytosol)
   Genes: bin77.fa_assembly.RAST.CDS.1247
   MetaNetX MNXR135859

44. Lysophospholipase L2 (2-acylglycerophosphoglycerol, n-C18:0), EC 3.1.1.5
   H2O + 2-Acyl-sn-glycero-3-phosphoglycerol octadecanoyl ⇌ H+ + ocdca + Glycerophosphoglycerol  (cytosol)
   Genes: bin77.fa_assembly.RAST.CDS.1247
   MetaNetX MNXR135890

45. Lysophospholipase L1 (2-acylglycerophosphoglycerol, n-C14:1) (periplasm), EC 3.1.1.5
   H2O + 1-Acyl-sn-glycero-3-phosphoglycerol tetradec-7-enoyl ⇌ H+ + Glycerophosphoglycerol + tetradecenoate  (cytosol)
   Genes: bin77.fa_assembly.RAST.CDS.1247
   MetaNetX MNXR135856

46. Lysophospholipase L2 (2-acylglycerophosphoglycerol, n-C14:0), EC 3.1.1.5
   H2O + 2-Acyl-sn-glycero-3-phosphoglycerol tetradecanoyl ⇌ H+ + Glycerophosphoglycerol + Myristic acid  (cytosol)
   Genes: bin77.fa_assembly.RAST.CDS.1247
   MetaNetX MNXR135886

47. Lysophospholipase L2 (2-acylglycerophosphoglycerol, n-C18:1), EC 3.1.1.5
   H2O + 2-Acyl-sn-glycero-3-phosphoglycerol octadec-11-enoyl ⇌ H+ + Glycerophosphoglycerol + octadecenoate  (cytosol)
   Genes: bin77.fa_assembly.RAST.CDS.1247
   MetaNetX MNXR135891

48. Lysophospholipase L1 (2-acylglycerophosphoglycerol, n-C14:0) (periplasm), EC 3.1.1.5
   H2O + 1-Acyl-sn-glycero-3-phosphoglycerol tetradecanoyl ⇌ H+ + Glycerophosphoglycerol + Myristic acid  (cytosol)
   Genes: bin77.fa_assembly.RAST.CDS.1247
   MetaNetX MNXR135855

49. Lysophospholipase L1 (2-acylglycerophosphoglycerol, n-C18:1) (periplasm), EC 3.1.1.5
   H2O + 1-Acyl-sn-glycero-3-phosphoglycerol octadec-11-enoyl ⇌ H+ + Glycerophosphoglycerol + octadecenoate  (cytosol)
   Genes: bin77.fa_assembly.RAST.CDS.1247
   MetaNetX MNXR135860

50. Lysophospholipase L2 (2-acylglycerophosphoglycerol, n-C16:1), EC 3.1.1.5
   H2O + 2-Acyl-sn-glycero-3-phosphoglycerol hexadec-9-enoyl ⇌ H+ + Glycerophosphoglycerol + hexadecenoate  (cytosol)
   Genes: bin77.fa_assembly.RAST.CDS.1247
   MetaNetX MNXR135889

51. Lysophospholipase L2 (2-acylglycerophosphoethanolamine, n-C16:1), EC 3.1.1.5
   H2O + 2-Acyl-sn-glycero-3-phosphoethanolamine hexadec-9-enoyl ⇌ H+ + Glycerophosphoethanolamine + hexadecenoate  (cytosol)
   Genes: bin77.fa_assembly.RAST.CDS.1247
   MetaNetX MNXR142328

52. Lysophospholipase L1 (2-acylglycerophosphoethanolamine, n-C14:1) (periplasm), EC 3.1.1.5
   H2O + 1-Acyl-sn-glycero-3-phosphoethanolamine tetradec-7-enoyl ⇌ H+ + Glycerophosphoethanolamine + tetradecenoate  (cytosol)
   Genes: bin77.fa_assembly.RAST.CDS.1247
   MetaNetX MNXR142312

53. 1-tetradecanoyl-sn-glycerol 3-phosphate O-acyltransferase (n-C14:0), EC 2.3.1.51
   H+ + Myristoyl-ACP + 1-tetradecanoyl-sn-glycerol 3-phosphate → ACP + 1,2-ditetradecanoyl-sn-glycerol 3-phosphate  (cytosol)
   Genes: bin77.fa_assembly.RAST.CDS.555 and bin77.fa_assembly.RAST.CDS.555_mRNA
   MetaNetX MNXR120588

54. CDP-diacylglycerol synthetase (n-C14:0), EC 2.7.7.41
   CTP + 1,2-ditetradecanoyl-sn-glycerol 3-phosphate → PPi + H+ + CDP-1,2-ditetradecanoylglycerol  (cytosol)
   Genes: bin77.fa_assembly.RAST.CDS.750_mRNA and bin77.fa_assembly.RAST.CDS.750
   MetaNetX MNXR97155

55. CDP-diacylglycerol synthetase (n-C14:1), EC 2.7.7.41
   CTP + 1,2-ditetradec-7-enoyl-sn-glycerol 3-phosphate → PPi + H+ + CDP-1,2-ditetradec-7-enoylglycerol  (cytosol)
   Genes: bin77.fa_assembly.RAST.CDS.750_mRNA and bin77.fa_assembly.RAST.CDS.750
   MetaNetX MNXR97156

56. sn-Glycero-3-phosphocholine glycerophosphohydrolase, EC 3.1.4.46, 3.1.4.2
   H2O + Glycerophosphocholine → H+ + Glycerol-3-phosphate + Choline  (cytosol)
   Genes: bin77.fa_assembly.RAST.CDS.1569_mRNA and bin77.fa_assembly.RAST.CDS.1569
   Rhea 16062, 16064; KEGG R01030; MetaNetX MNXR141159, MNXR100410

57. Lysophospholipase L1 (2-acylglycerophosphotidate, n-C14:1) (periplasm), EC 3.1.1.5
   H2O + 1-tetradec-7-enoyl-sn-glycerol 3-phosphate → 2 H+ + Glycerol-3-phosphate + tetradecenoate  (cytosol)
   Genes: bin77.fa_assembly.RAST.CDS.1247
   MetaNetX MNXR135844

58. CDP-diacylglycerol synthetase (n-C12:0), EC 2.7.7.41
   CTP + 1,2-didodecanoyl-sn-glycerol 3-phosphate → PPi + H+ + CDP-1,2-didodecanoylglycerol  (cytosol)
   Genes: bin77.fa_assembly.RAST.CDS.750_mRNA and bin77.fa_assembly.RAST.CDS.750
   MetaNetX MNXR97154

59. CDP-diacylglycerol synthetase (n-C16:1), EC 2.7.7.41
   CTP + 1,2-dihexadec-9-enoyl-sn-glycerol 3-phosphate → PPi + H+ + CDP-1,2-dihexadec-9-enoylglycerol  (cytosol)
   Genes: bin77.fa_assembly.RAST.CDS.750_mRNA and bin77.fa_assembly.RAST.CDS.750
   MetaNetX MNXR97159

60. Lysophospholipase L2 (2-acylglycerophosphoglycerol, n-C14:1), EC 3.1.1.5
   H2O + 2-Acyl-sn-glycero-3-phosphoglycerol tetradec-7-enoyl → H+ + Glycerophosphoglycerol + tetradecenoate  (cytosol)
   Genes: bin77.fa_assembly.RAST.CDS.1247
   MetaNetX MNXR135887

61. 1-octadec-7-enoyl-sn-glycerol 3-phosphate O-acyltransferase (n-C18:1), EC 2.3.1.51
   H+ + Octadecenoyl-ACP + 1-octadec-11-enoyl-sn-glycerol 3-phosphate → ACP + 1,2-dioctadec-11-enoyl-sn-glycerol 3-phosphate  (cytosol)
   Genes: bin77.fa_assembly.RAST.CDS.555 and bin77.fa_assembly.RAST.CDS.555_mRNA
   MetaNetX MNXR135729

62. CDP-diacylglycerol synthetase (n-C18:1), EC 2.7.7.41
   CTP + 1,2-dioctadec-11-enoyl-sn-glycerol 3-phosphate → PPi + H+ + CDP-1,2-dioctadec-11-enoylglycerol  (cytosol)
   Genes: bin77.fa_assembly.RAST.CDS.750_mRNA and bin77.fa_assembly.RAST.CDS.750
   MetaNetX MNXR97161

63. Lysophospholipase L2 (2-acylglycerophosphoethanolamine, n-C14:1), EC 3.1.1.5
   H2O + 2-Acyl-sn-glycero-3-phosphoethanolamine tetradec-7-enoyl → H+ + Glycerophosphoethanolamine + tetradecenoate  (cytosol)
   Genes: bin77.fa_assembly.RAST.CDS.1247
   MetaNetX MNXR142326

64. CDP-diacylglycerol synthetase (n-C16:0), EC 2.7.7.41
   CTP + 1,2-dihexadecanoyl-sn-glycerol 3-phosphate → PPi + H+ + CDP-1,2-dihexadecanoylglycerol  (cytosol)
   Genes: bin77.fa_assembly.RAST.CDS.750_mRNA and bin77.fa_assembly.RAST.CDS.750
   MetaNetX MNXR97157

65. Lysophospholipase L1 (2-acylglycerophosphoethanolamine, n-C18:0) (periplasm), EC 3.1.1.5
   H2O + H+ + L-2-Lysophosphatidylethanolamine → Glycerophosphoethanolamine + ocdca  (cytosol)
   Genes: bin77.fa_assembly.RAST.CDS.1247
   MetaNetX MNXR142315

66. Lysophospholipase L2 (2-acylglycerophosphotidate, n-C14:1), EC 3.1.1.5
   H2O + 2-tetradec-7-enoyl-sn-glycerol 3-phosphate → 2 H+ + Glycerol-3-phosphate + tetradecenoate  (cytosol)
   Genes: bin77.fa_assembly.RAST.CDS.1247
   MetaNetX MNXR135863

67. 1-octadecanoyl-sn-glycerol 3-phosphate O-acyltransferase (n-C18:0), EC 2.3.1.51
   2 H+ + Octadecanoyl-ACP + 1-octadecanoyl-sn-glycerol 3-phosphate → ACP + 1,2-dioctadecanoyl-sn-glycerol 3-phosphate  (cytosol)
   MetaNetX MNXR135728

68. CDP-diacylglycerol synthetase (n-C18:0), EC 2.7.7.41
   CTP + 1,2-dioctadecanoyl-sn-glycerol 3-phosphate → PPi + H+ + CDP-1,2-dioctadecanoylglycerol  (cytosol)
   Genes: bin77.fa_assembly.RAST.CDS.750_mRNA and bin77.fa_assembly.RAST.CDS.750
   MetaNetX MNXR97160

Genes: bin77.fa_assembly.RAST.CDS.1247, bin77.fa_assembly.RAST.CDS.555, bin77.fa_assembly.RAST.CDS.555_mRNA, bin77.fa_assembly.RAST.CDS.750_mRNA, bin77.fa_assembly.RAST.CDS.750, bin77.fa_assembly.RAST.CDS.1569_mRNA, bin77.fa_assembly.RAST.CDS.1569, bin77.fa_assembly.RAST.CDS.769, bin77.fa_assembly.RAST.CDS.769_mRNA, bin77.fa_assembly.RAST.CDS.881_mRNA, bin77.fa_assembly.RAST.CDS.881

Subsystem: Glycerophospholipid metabolism